One subsystem of EMBL GEMs Oscillatoria nigro viridis PCC 7112, a genome-scale metabolic model of Oscillatoria nigro viridis PCC 7112: 99 reactions and 35 genes.
The model file names no subsystems; reactions are grouped by the subsystem or pathway that their identifiers have in BiGG, VMH, KEGG or MetaCyc, so a group may be only a fragment of its pathway.

reaction | equation | compartment | EC | gene rule | PMID
1,2 diacylglycerol transport via flipping (periplasm to cytoplasm, n-C12:0) | 1,2-Diacyl-sn-glycerol (didodecanoyl, n-C12:0) [periplasm] => 1,2-Diacyl-sn-glycerol (didodecanoyl, n-C12:0) [cytosol] | several | - | - | -
1,2 diacylglycerol transport via flipping (periplasm to cytoplasm, n-C14:0) | 1,2-Diacyl-sn-glycerol (ditetradecanoyl, n-C14:0) [periplasm] => 1,2-Diacyl-sn-glycerol (ditetradecanoyl, n-C14:0) [cytosol] | several | - | - | -
1,4-alpha-D-glucan transport via ABC system (periplasm) | ATP [cytosol] + H2O [cytosol] + 1,4-alpha-D-glucan [periplasm] => 1,4-alpha-D-glucan [cytosol] + ADP [cytosol] + H+ [cytosol] + Phosphate [cytosol] | several | - | - | -
2-Acyl-sn-glycero-3-phosphoethanolamine (n-C12:0) transporter via facilitated diffusion (periplasm) | 2-Acyl-sn-glycero-3-phosphoethanolamine (n-C12:0) [periplasm] => 2-Acyl-sn-glycero-3-phosphoethanolamine (n-C12:0) [cytosol] | several | - | - | -
2-Acyl-sn-glycero-3-phosphoethanolamine (n-C14:0) transporter via facilitated diffusion (periplasm) | 2-Acyl-sn-glycero-3-phosphoethanolamine (n-C14:0) [periplasm] => 2-Acyl-sn-glycero-3-phosphoethanolamine (n-C14:0) [cytosol] | several | - | - | -
2-Acyl-sn-glycero-3-phosphoethanolamine (n-C16:0) transporter via facilitated diffusion (periplasm) | 2-Acyl-sn-glycero-3-phosphoethanolamine (n-C16:0) [periplasm] => 2-Acyl-sn-glycero-3-phosphoethanolamine (n-C16:0) [cytosol] | several | - | - | -
2-Acyl-sn-glycero-3-phosphoethanolamine (n-C16:1) transporter via facilitated diffusion (periplasm) | 2-Acyl-sn-glycero-3-phosphoethanolamine (n-C16:1) [periplasm] => 2-Acyl-sn-glycero-3-phosphoethanolamine (n-C16:1) [cytosol] | several | - | - | -
2-Acyl-sn-glycero-3-phosphoethanolamine (n-C18:0) transporter via facilitated diffusion (periplasm) | 2-Acyl-sn-glycero-3-phosphoethanolamine (n-C18:0) [periplasm] => 2-Acyl-sn-glycero-3-phosphoethanolamine (n-C18:0) [cytosol] | several | - | - | -
2-Acyl-sn-glycero-3-phosphoethanolamine (n-C18:1) transporter via facilitated diffusion (periplasm) | 2-Acyl-sn-glycero-3-phosphoethanolamine (n-C18:1) [periplasm] => 2-Acyl-sn-glycero-3-phosphoethanolamine (n-C18:1) [cytosol] | several | - | - | -
2-Acyl-sn-glycero-3-phosphoglycerol (n-C14:1) transporter via facilitated diffusion (periplasm) | 2-Acyl-sn-glycero-3-phosphoglycerol (n-C14:1) [periplasm] => 2-Acyl-sn-glycero-3-phosphoglycerol (n-C14:1) [cytosol] | several | - | - | -
2-Acyl-sn-glycero-3-phosphoglycerol (n-C16:0) transporter via facilitated diffusion (periplasm) | 2-Acyl-sn-glycero-3-phosphoglycerol (n-C16:0) [periplasm] => 2-Acyl-sn-glycero-3-phosphoglycerol (n-C16:0) [cytosol] | several | - | - | -
2-Acyl-sn-glycero-3-phosphoglycerol (n-C16:1) transporter via facilitated diffusion (periplasm) | 2-Acyl-sn-glycero-3-phosphoglycerol (n-C16:1) [periplasm] => 2-Acyl-sn-glycero-3-phosphoglycerol (n-C16:1) [cytosol] | several | - | - | -
2-Acyl-sn-glycero-3-phosphoglycerol (n-C18:0) transporter via facilitated diffusion (periplasm) | 2-Acyl-sn-glycero-3-phosphoglycerol (n-C18:0) [periplasm] => 2-Acyl-sn-glycero-3-phosphoglycerol (n-C18:0) [cytosol] | several | - | - | -
2-Acyl-sn-glycero-3-phosphoglycerol (n-C18:1) transporter via facilitated diffusion (periplasm) | 2-Acyl-sn-glycero-3-phosphoglycerol (n-C18:1) [periplasm] => 2-Acyl-sn-glycero-3-phosphoglycerol (n-C18:1) [cytosol] | several | - | - | -
3OXOADPt LPAREN pp RPAREN | H+ [periplasm] + 3-Oxoadipate [periplasm] <=> H+ [cytosol] + 3-Oxoadipate [cytosol] | several | - | - | -
4 hydroxyphenylacetate transport in via proton symport periplasm | H+ [periplasm] + 4-Hydroxyphenylacetate [periplasm] => H+ [cytosol] + 4-Hydroxyphenylacetate [cytosol] | several | - | - | -
4-hydroxy-L-threonine transport | H+ [periplasm] + 4-Hydroxy-L-threonine [periplasm] <=> 4-Hydroxy-L-threonine [cytosol] + H+ [cytosol] | several | - | - | -
Acetate reversible transport via proton symport (periplasm) | Acetate [periplasm] + H+ [periplasm] <=> Acetate [cytosol] + H+ [cytosol] | several | - | - | -
D-alanyl-D-alanine (DalaDala) transport via ABC system (periplasm) | ATP [cytosol] + H2O [cytosol] + D-Alanyl-D-alanine [periplasm] => ADP [cytosol] + D-Alanyl-D-alanine [cytosol] + H+ [cytosol] + Phosphate [cytosol] | several | - | - | -
L-arginine transport via ABC system (periplasm) | ATP [cytosol] + H2O [cytosol] + L-Arginine [periplasm] => ADP [cytosol] + L-Arginine [cytosol] + H+ [cytosol] + Phosphate [cytosol] | several | 3.6.3.21 | WP_015178448.1 and WP_015178449.1 and WP_015178451.1 and WP_015178452.1 | -
Arsenite transporter via sodium antiport (periplasm) | Arsenite [cytosol] + Sodium [periplasm] => Sodium [cytosol] + Arsenite [periplasm] | several | - | WP_015175078.1 | -
Arsenite efflux via ATP hydrolysis (periplasm) | Arsenite [cytosol] + ATP [cytosol] + H2O [cytosol] => ADP [cytosol] + H+ [cytosol] + Phosphate [cytosol] + Arsenite [periplasm] | several | 3.6.3.16 | WP_015174565.1 or WP_015176523.1 | -
L-aspartate transport via ABC system (periplasm) | ATP [cytosol] + H2O [cytosol] + L-Aspartate [periplasm] => ADP [cytosol] + L-Aspartate [cytosol] + H+ [cytosol] + Phosphate [cytosol] | several | 3.6.3.21 | WP_015178448.1 and WP_015178449.1 and WP_015178451.1 and WP_015178452.1 | -
Bicarbonate transport via ABC system (periplasm) | ATP [cytosol] + H2O [cytosol] + Bicarbonate [periplasm] => ADP [cytosol] + H+ [cytosol] + Bicarbonate [cytosol] + Phosphate [cytosol] | several | - | WP_015176420.1 and WP_015176421.1 and WP_015179104.1 and WP_015179105.1 | -
Butanol transport via proton symport (periplasm) | H+ [periplasm] + Butanol [periplasm] <=> H+ [cytosol] + Butanol [cytosol] | several | - | - | -
Butyrate transport via proton symport, reversible (periplasm) | Butyrate (n-C4:0) [periplasm] + H+ [periplasm] <=> Butyrate (n-C4:0) [cytosol] + H+ [cytosol] | several | - | - | -
Calcium transport via ABC system (periplasm) | ATP [cytosol] + H2O [cytosol] + Calcium [periplasm] => ADP [cytosol] + Calcium [cytosol] + H+ [cytosol] + Phosphate [cytosol] | several | 3.6.3.8 | WP_015176422.1 | -
L-Cysteinylglycine (Cys-Gly) transport via ABC system (periplasm) | ATP [cytosol] + H2O [cytosol] + Cys-Gly [periplasm] => ADP [cytosol] + Cys-Gly [cytosol] + H+ [cytosol] + Phosphate [cytosol] | several | - | - | -
CO2 transporter via diffusion (periplasm) | CO2 [periplasm] <=> CO2 [cytosol] | several | - | none (spontaneous) | -
Copper transport via ABC system (periplasm) | ATP [cytosol] + H2O [cytosol] + Cu2+ [periplasm] => ADP [cytosol] + Cu2+ [cytosol] + H+ [cytosol] + Phosphate [cytosol] | several | 3.6.3.4 | WP_015174608.1 | -
D-alanine transport in via proton symport (periplasm) | D-Alanine [periplasm] + H+ [periplasm] => D-Alanine [cytosol] + H+ [cytosol] | several | - | WP_041622498.1 | -
D-arabinose transport via proton symport (periplasm) | H+ [periplasm] + D Arabinose [periplasm] => H+ [cytosol] + D Arabinose [cytosol] | several | - | - | -
Ethanol reversible transport via diffusion (periplasm) | Ethanol [periplasm] <=> Ethanol [cytosol] | several | - | none (spontaneous) | -
Formaldehyde transport via diffusion (periplasm) | Formaldehyde [periplasm] <=> Formaldehyde [cytosol] | several | - | none (spontaneous) | -
Enterochelin transport2 via ABC system periplasm | ATP [cytosol] + Enterochelin [cytosol] + H2O [cytosol] => ADP [cytosol] + H+ [cytosol] + Phosphate [cytosol] + Enterochelin [periplasm] | several | - | WP_041623322.1 | -
Formamide transport | Formamide [cytosol] <=> Formamide [periplasm] | several | - | - | -
Sn-glycerol-3-phosphoglycerol transport via ABC system (periplasm) | ATP [cytosol] + H2O [cytosol] + Glycerophosphoglycerol [periplasm] => ADP [cytosol] + Glycerophosphoglycerol [cytosol] + H+ [cytosol] + Phosphate [cytosol] | several | - | - | -
D-glucuronate transport via proton symport, reversible (periplasm) | D-Glucuronate [periplasm] + H+ [periplasm] <=> D-Glucuronate [cytosol] + H+ [cytosol] | several | - | - | -
L-glutamate transport via ABC system (periplasm) | ATP [cytosol] + H2O [cytosol] + L-Glutamate [periplasm] => ADP [cytosol] + L-Glutamate [cytosol] + H+ [cytosol] + Phosphate [cytosol] | several | 3.6.3.21 | WP_015178448.1 and WP_015178449.1 and WP_015178451.1 and WP_015178452.1 | -
Glycerol-3-phosphate : phosphate antiporter (periplasm) | Phosphate [cytosol] + Glycerol 3-phosphate [periplasm] => Glycerol 3-phosphate [cytosol] + Phosphate [periplasm] | several | - | - | -
Glycerol transport via channel (periplasm) | Glycerol [cytosol] <=> Glycerol [periplasm] | several | - | none (spontaneous) | -
Glycine transport in via proton symport (periplasm) | Glycine [periplasm] + H+ [periplasm] => Glycine [cytosol] + H+ [cytosol] | several | - | WP_041622498.1 | -
Glutathione export via ABC system (cytoplasm to periplasm) | ATP [cytosol] + Reduced glutathione [cytosol] + H2O [cytosol] => ADP [cytosol] + H+ [cytosol] + Phosphate [cytosol] + Reduced glutathione [periplasm] | several | - | WP_015174524.1 | -
Guanine transport via diffusion (periplasm) | Guanine [periplasm] <=> Guanine [cytosol] | several | - | - | -
Bicarbonate transport (Na/HCO3 cotransport periplasme) | Sodium [periplasm] + Bicarbonate [periplasm] => Bicarbonate [cytosol] + Sodium [cytosol] | several | - | WP_015174011.1 | -
H2O transport via diffusion (periplasm) | H2O [periplasm] <=> H2O [cytosol] | several | - | WP_041623214.1 (can also be spontaneous) | -
Hydrogen transport diffusion (periplasm) | H2 [periplasm] <=> H2 [cytosol] | several | - | none (spontaneous) | -
L-histidine transport via ABC system (periplasm) | ATP [cytosol] + H2O [cytosol] + L-Histidine [periplasm] => ADP [cytosol] + H+ [cytosol] + L-Histidine [cytosol] + Phosphate [cytosol] | several | 3.6.3.21 | WP_015178448.1 and WP_015178449.1 and WP_015178451.1 and WP_015178452.1 | -
L-histidine reversible transport via proton symport (periplasm) | H+ [periplasm] + L-Histidine [periplasm] <=> H+ [cytosol] + L-Histidine [cytosol] | several | - | - | -
Hypoxanthine transport (periplasm) | Hypoxanthine [periplasm] <=> Hypoxanthine [cytosol] | several | - | - | -
L-isoleucine transport via ABC system (periplasm) | ATP [cytosol] + H2O [cytosol] + L-Isoleucine [periplasm] => ADP [cytosol] + H+ [cytosol] + L-Isoleucine [cytosol] + Phosphate [cytosol] | several | - | WP_015178448.1 and WP_015178449.1 and WP_015178451.1 and WP_015178452.1 | -
L-leucine transport via ABC system (periplasm) | ATP [cytosol] + H2O [cytosol] + L-Leucine [periplasm] => ADP [cytosol] + H+ [cytosol] + L-Leucine [cytosol] + Phosphate [cytosol] | several | - | WP_015178448.1 and WP_015178449.1 and WP_015178451.1 and WP_015178452.1 | -
L-lysine transport in via proton symport (periplasm) | H+ [periplasm] + L-Lysine [periplasm] => H+ [cytosol] + L-Lysine [cytosol] | several | - | - | -
Melibiose transport in via symport (periplasm) | H+ [periplasm] + Melibiose [periplasm] => H+ [cytosol] + Melibiose [cytosol] | several | - | WP_015175067.1 | -
Methanol reversible transport via diffusion (periplasm) | Methanol [periplasm] <=> Methanol [cytosol] | several | - | none (spontaneous) | -
L-methionine transport via ABC system (periplasm) | ATP [cytosol] + H2O [cytosol] + L-Methionine [periplasm] => ADP [cytosol] + H+ [cytosol] + L-Methionine [cytosol] + Phosphate [cytosol] | several | - | WP_015178448.1 and WP_015178449.1 and WP_015178451.1 and WP_015178452.1 | -
Manganese (Mn+2) transport in via proton symport (periplasm) | H+ [periplasm] + Mn2+ [periplasm] => H+ [cytosol] + Mn2+ [cytosol] | several | - | WP_015177172.1 and WP_015177173.1 and WP_041623314.1 | -
Nitrogen exchange, diffusion (periplasm) | Nitrogen [periplasm] <=> Nitrogen [cytosol] | several | - | - | -
Ammonium transport out via K+ antiport (periplasm) | Potassium [cytosol] + Ammonium [periplasm] => Ammonium [cytosol] + Potassium [periplasm] | several | - | WP_051041606.1 | -
Nitrate transport via ABC system (periplasm) | ATP [cytosol] + H2O [cytosol] + Nitrate [periplasm] => ADP [cytosol] + H+ [cytosol] + Nitrate [cytosol] + Phosphate [cytosol] | several | 3.6.3.26 | WP_015179104.1 and WP_015179105.1 and WP_015179107.1 | -
Oxalate:Formate antiporter (periplasm) | Formate [cytosol] + Oxalate [periplasm] <=> Oxalate [cytosol] + Formate [periplasm] | several | - | - | -
Phosphatidate transport via ABC system (n-C12:0, periplasm) | ATP [cytosol] + H2O [cytosol] + 1,2-didodecanoyl-sn-glycerol 3-phosphate [cytosol] => ADP [cytosol] + H+ [cytosol] + Phosphate [cytosol] + 1,2-didodecanoyl-sn-glycerol 3-phosphate [periplasm] | several | - | WP_015175581.1 or WP_041623322.1 | -
Phosphatidate transport via ABC system (n-C14:0, periplasm) | ATP [cytosol] + H2O [cytosol] + 1,2-ditetradecanoyl-sn-glycerol 3-phosphate [cytosol] => ADP [cytosol] + H+ [cytosol] + Phosphate [cytosol] + 1,2-ditetradecanoyl-sn-glycerol 3-phosphate [periplasm] | several | - | WP_015175581.1 or WP_041623322.1 | -
Phosphatidate transport via ABC system (n-C16:0, periplasm) | ATP [cytosol] + H2O [cytosol] + 1,2-dihexadecanoyl-sn-glycerol 3-phosphate [cytosol] => ADP [cytosol] + H+ [cytosol] + Phosphate [cytosol] + 1,2-dihexadecanoyl-sn-glycerol 3-phosphate [periplasm] | several | - | WP_015175581.1 or WP_041623322.1 | -
Phosphatidate transport via ABC system (n-C16:1, periplasm) | ATP [cytosol] + H2O [cytosol] + 1,2-dihexadec-9-enoyl-sn-glycerol 3-phosphate [cytosol] => ADP [cytosol] + H+ [cytosol] + Phosphate [cytosol] + 1,2-dihexadec-9-enoyl-sn-glycerol 3-phosphate [periplasm] | several | - | WP_015175581.1 or WP_041623322.1 | -
Phosphatidate transport via ABC system (n-C18:0, periplasm) | ATP [cytosol] + H2O [cytosol] + 1,2-dioctadecanoyl-sn-glycerol 3-phosphate [cytosol] => ADP [cytosol] + H+ [cytosol] + Phosphate [cytosol] + 1,2-dioctadecanoyl-sn-glycerol 3-phosphate [periplasm] | several | - | WP_015175581.1 or WP_041623322.1 | -
Phosphatidate transport via ABC system (n-C18:1, periplasm) | ATP [cytosol] + H2O [cytosol] + 1,2-dioctadec-11-enoyl-sn-glycerol 3-phosphate [cytosol] => ADP [cytosol] + H+ [cytosol] + Phosphate [cytosol] + 1,2-dioctadec-11-enoyl-sn-glycerol 3-phosphate [periplasm] | several | - | WP_015175581.1 or WP_041623322.1 | -
Phenylacetic acid transport via sodium symport MSF | Sodium [periplasm] + Phenylacetic acid [periplasm] <=> Sodium [cytosol] + Phenylacetic acid [cytosol] | several | - | - | -
Phosphatidylethanolamine transport via ABC system (n-C12:0, periplasm) | ATP [cytosol] + H2O [cytosol] + Phosphatidylethanolamine (didodecanoyl, n-C12:0) [cytosol] => ADP [cytosol] + H+ [cytosol] + Phosphate [cytosol] + Phosphatidylethanolamine (didodecanoyl, n-C12:0) [periplasm] | several | - | WP_015175581.1 or WP_015177234.1 or WP_041623322.1 | -
Phosphatidylethanolamine transport via ABC system (n-C14:0, periplasm) | ATP [cytosol] + H2O [cytosol] + Phosphatidylethanolamine (ditetradecanoyl, n-C14:0) [cytosol] => ADP [cytosol] + H+ [cytosol] + Phosphate [cytosol] + Phosphatidylethanolamine (ditetradecanoyl, n-C14:0) [periplasm] | several | - | WP_015175581.1 or WP_041623322.1 | -
Phosphatidylethanolamine transport via ABC system (n-C16:0, periplasm) | ATP [cytosol] + H2O [cytosol] + Phosphatidylethanolamine (dihexadecanoyl, n-C16:0) [cytosol] => ADP [cytosol] + H+ [cytosol] + Phosphate [cytosol] + Phosphatidylethanolamine (dihexadecanoyl, n-C16:0) [periplasm] | several | - | WP_015175581.1 or WP_015177234.1 or WP_041623322.1 | -
Phosphatidylethanolamine transport via ABC system (n-C16:1, periplasm) | ATP [cytosol] + H2O [cytosol] + Phosphatidylethanolamine (dihexadec-9enoyl, n-C16:1) [cytosol] => ADP [cytosol] + H+ [cytosol] + Phosphate [cytosol] + Phosphatidylethanolamine (dihexadec-9enoyl, n-C16:1) [periplasm] | several | - | WP_015175581.1 or WP_015177234.1 or WP_041623322.1 | -
Phosphatidylethanolamine transport via ABC system (n-C18:0, periplasm) | ATP [cytosol] + H2O [cytosol] + Phosphatidylethanolamine (dioctadecanoyl, n-C18:0) [cytosol] => ADP [cytosol] + H+ [cytosol] + Phosphate [cytosol] + Phosphatidylethanolamine (dioctadecanoyl, n-C18:0) [periplasm] | several | - | WP_015175581.1 or WP_015177234.1 or WP_041623322.1 | -
Phosphatidylethanolamine transport via ABC system (n-C18:1, periplasm) | ATP [cytosol] + H2O [cytosol] + Phosphatidylethanolamine (dioctadec-11-enoyl, n-C18:1) [cytosol] => ADP [cytosol] + H+ [cytosol] + Phosphate [cytosol] + Phosphatidylethanolamine (dioctadec-11-enoyl, n-C18:1) [periplasm] | several | - | WP_015175581.1 or WP_015177234.1 or WP_041623322.1 | -
Phosphatidylglycerol transport via ABC system (n-C14:1, periplasm) | ATP [cytosol] + H2O [cytosol] + Phosphatidylglycerol (ditetradec-7-enoyl, n-C14:1) [cytosol] => ADP [cytosol] + H+ [cytosol] + Phosphate [cytosol] + Phosphatidylglycerol (ditetradec-7-enoyl, n-C14:1) [periplasm] | several | - | WP_015175581.1 or WP_041623322.1 | -
Phosphatidylglycerol transport via ABC system (n-C16:0, periplasm) | ATP [cytosol] + H2O [cytosol] + Phosphatidylglycerol (dihexadecanoyl, n-C16:0) [cytosol] => ADP [cytosol] + H+ [cytosol] + Phosphate [cytosol] + Phosphatidylglycerol (dihexadecanoyl, n-C16:0) [periplasm] | several | - | WP_015175581.1 or WP_041623322.1 | -
Phosphatidylglycerol transport via ABC system (n-C16:1, periplasm) | ATP [cytosol] + H2O [cytosol] + Phosphatidylglycerol (dihexadec-9-enoyl, n-C16:1) [cytosol] => ADP [cytosol] + H+ [cytosol] + Phosphate [cytosol] + Phosphatidylglycerol (dihexadec-9-enoyl, n-C16:1) [periplasm] | several | - | WP_015175581.1 or WP_041623322.1 | -
Phosphatidylglycerol transport via ABC system (n-C18:0, periplasm) | ATP [cytosol] + H2O [cytosol] + Phosphatidylglycerol (dioctadecanoyl, n-C18:0) [cytosol] => ADP [cytosol] + H+ [cytosol] + Phosphate [cytosol] + Phosphatidylglycerol (dioctadecanoyl, n-C18:0) [periplasm] | several | - | WP_015175581.1 or WP_041623322.1 | -
Phosphatidylglycerol transport via ABC system (n-C18:1, periplasm) | ATP [cytosol] + H2O [cytosol] + Phosphatidylglycerol (dioctadec-11-enoyl, n-C18:1) [cytosol] => ADP [cytosol] + H+ [cytosol] + Phosphate [cytosol] + Phosphatidylglycerol (dioctadec-11-enoyl, n-C18:1) [periplasm] | several | - | WP_015175581.1 or WP_041623322.1 | -
Phosphatidylglycerophosphate transport via ABC system (n-C16:0, periplasm) | ATP [cytosol] + H2O [cytosol] + Phosphatidylglycerophosphate (dihexadecanoyl, n-C16:0) [cytosol] => ADP [cytosol] + H+ [cytosol] + Phosphate [cytosol] + Phosphatidylglycerophosphate (dihexadecanoyl, n-C16:0) [periplasm] | several | - | WP_015175581.1 or WP_015177234.1 or WP_041623322.1 | -
Phosphatidylglycerophosphate transport via ABC system (n-C16:1, periplasm) | ATP [cytosol] + H2O [cytosol] + Phosphatidylglycerophosphate (dihexadec-9-enoyl, n-C16:1) [cytosol] => ADP [cytosol] + H+ [cytosol] + Phosphate [cytosol] + Phosphatidylglycerophosphate (dihexadec-9-enoyl, n-C16:1) [periplasm] | several | - | WP_015175581.1 or WP_015177234.1 or WP_041623322.1 | -
Phosphatidylglycerophosphate transport via ABC system (n-C18:0, periplasm) | ATP [cytosol] + H2O [cytosol] + Phosphatidylglycerophosphate (dioctadecanoyl, n-C18:0) [cytosol] => ADP [cytosol] + H+ [cytosol] + Phosphate [cytosol] + Phosphatidylglycerophosphate (dioctadecanoyl, n-C18:0) [periplasm] | several | - | WP_015175581.1 or WP_015177234.1 or WP_041623322.1 | -
Phosphatidylglycerophosphate transport via ABC system (n-C18:1, periplasm) | ATP [cytosol] + H2O [cytosol] + Phosphatidylglycerophosphate (dioctadec-11-enoyl, n-C18:1) [cytosol] => ADP [cytosol] + H+ [cytosol] + Phosphate [cytosol] + Phosphatidylglycerophosphate (dioctadec-11-enoyl, n-C18:1) [periplasm] | several | - | WP_015175581.1 or WP_015177234.1 or WP_041623322.1 | -
H+/Propionate symporter (periplasm) | H+ [periplasm] + Propionate (n-C3:0) [periplasm] => H+ [cytosol] + Propionate (n-C3:0) [cytosol] | several | - | - | -
L-proline transport via ABC system (periplasm) | ATP [cytosol] + H2O [cytosol] + L-Proline [periplasm] => ADP [cytosol] + H+ [cytosol] + Phosphate [cytosol] + L-Proline [cytosol] | several | - | WP_015178448.1 and WP_015178449.1 and WP_015178451.1 and WP_015178452.1 | -
Putrescine transport via ABC system (periplasm) | ATP [cytosol] + H2O [cytosol] + Putrescine [periplasm] => ADP [cytosol] + H+ [cytosol] + Phosphate [cytosol] + Putrescine [cytosol] | several | 3.6.3.31 | (WP_015177400.1 and WP_015177401.1 and WP_015177403.1 and WP_015178351.1) or (WP_015177400.1 and WP_015177401.1 and WP_015178350.1 and WP_015178351.1) | -
Putrescine transport in via proton symport | H+ [periplasm] + Putrescine [periplasm] => H+ [cytosol] + Putrescine [cytosol] | several | - | WP_015178174.1 | -
Pyruvate reversible transport via proton symport (periplasm) | H+ [periplasm] + Pyruvate [periplasm] <=> H+ [cytosol] + Pyruvate [cytosol] | several | - | - | -
Salmochelin S4 transport via ABC system periplasm | ATP [cytosol] + H2O [cytosol] + Salmochelin-S4 [cytosol] => ADP [cytosol] + H+ [cytosol] + Phosphate [cytosol] + Salmochelin-S4 [periplasm] | several | - | WP_041623322.1 | -
Taurine transport via ABC system (periplasm) | ATP [cytosol] + H2O [cytosol] + Taurine [periplasm] => ADP [cytosol] + H+ [cytosol] + Phosphate [cytosol] + Taurine [cytosol] | several | 3.6.3.36 | - | -
Toluene transport via diffusion | Toluene [periplasm] <=> Toluene [cytosol] | several | - | - | -
UHBZ1t LPAREN pp RPAREN | H+ [periplasm] + 4-Hydroxybenzoate [periplasm] <=> 4-Hydroxybenzoate [cytosol] + H+ [cytosol] | several | - | - | -
L-valine transport via ABC system (periplasm) | ATP [cytosol] + H2O [cytosol] + L-Valine [periplasm] => ADP [cytosol] + H+ [cytosol] + Phosphate [cytosol] + L-Valine [cytosol] | several | - | WP_015178448.1 and WP_015178449.1 and WP_015178451.1 and WP_015178452.1 | -
Arsenate reversible transport via symport (periplasm) | H+ [periplasm] + Arsenate [periplasm] <=> Arsenate [cytosol] + H+ [cytosol] | several | - | - | -
Arsenate transporter via sodium antiport (periplasm) | Arsenate [cytosol] + Sodium [periplasm] => Sodium [cytosol] + Arsenate [periplasm] | several | - | WP_015175078.1 | -
L-cysteine uptake via ABC system (periplasm) | ATP [cytosol] + H2O [cytosol] + L-Cysteine [periplasm] => ADP [cytosol] + L-Cysteine [cytosol] + H+ [cytosol] + Phosphate [cytosol] | several | 3.6.3.21 | - | -
L-cysteine export via facilitated transport | L-Cysteine [cytosol] => L-Cysteine [periplasm] | several | - | WP_015177757.1 | -
Indole transport via proton symport, irreversible (periplasm) | H+ [cytosol] + Indole [cytosol] => H+ [periplasm] + Indole [periplasm] | several | - | WP_015179015.1 or (WP_015174834.1 and WP_015179015.1) | -
Indole transport via proton symport, reversible (periplasm) | H+ [periplasm] + Indole [periplasm] <=> H+ [cytosol] + Indole [cytosol] | several | - | - | -

Genes: WP_015178448.1, WP_015178449.1, WP_015178451.1, WP_015178452.1, WP_015175078.1, WP_015174565.1, WP_015176523.1, WP_015176420.1, WP_015176421.1, WP_015179104.1, WP_015179105.1, WP_015176422.1, WP_015174608.1, WP_015177757.1, WP_041622498.1, WP_041623322.1, WP_015174524.1, WP_015174011.1, WP_041623214.1, WP_015179015.1, WP_015174834.1, WP_015175067.1, WP_015177172.1, WP_015177173.1, WP_041623314.1, WP_051041606.1, WP_015179107.1, WP_015175581.1, WP_015177234.1, WP_015177400.1, WP_015177401.1, WP_015177403.1, WP_015178351.1, WP_015178350.1, WP_015178174.1

Subsystem: Transport, Inner Membrane